# Citrate cycle (TCA cycle) - Pseudomonas oryzihabitans USDA-ARS-USMARC-56511
KEGG pathway por00020
Organism: Pseudomonas oryzihabitans USDA-ARS-USMARC-56511 (Prokaryotes > Bacteria > other Gammaproteobacteria > Pseudomonas)
Derived from the reference map by orthology, which does not show that the pathway is active here.
Class: Metabolism > Carbohydrate metabolism

The citrate cycle (TCA cycle, Krebs cycle) is an important aerobic pathway for the final steps of the oxidation of carbohydrates and fatty acids. The cycle starts with acetyl-CoA, the activated form of acetate, derived from glycolysis and pyruvate oxidation for carbohydrates and from beta oxidation of fatty acids. The two-carbon acetyl group in acetyl-CoA is transferred to the four-carbon compound of oxaloacetate to form the six-carbon compound of citrate. In a series of reactions two carbons in citrate are oxidized to CO2 and the reaction pathway supplies NADH for use in the oxidative phosphorylation and other metabolic processes. The pathway also supplies important precursor metabolites including 2-oxoglutarate. At the end of the cycle the remaining four-carbon part is transformed back to oxaloacetate. According to the genome sequence data, many organisms seem to lack genes for the full cycle, but contain genes for specific segments.

Citrate cycle (TCA cycle, Krebs cycle) (module M00009, complete in this genome)
1) Acetyl-CoA + Oxaloacetate <=> Citrate. Citrate + CoA <=> Acetyl-CoA + H2O + Oxaloacetate (R00351, EC 2.3.3.1, 2.3.3.5). Catalysed by citrate synthase: gltA (APT59_06955); 2-methylcitrate synthase: APT59_15540.
2) Citrate <=> Isocitrate. Citrate <=> cis-Aconitate + H2O (R01325, EC 4.2.1.3). Catalysed by aconitate hydratase: APT59_09450, APT59_09515; aconitate hydratase 2 / 2-methylisocitrate dehydratase: APT59_11805. Then: Isocitrate <=> cis-Aconitate + H2O (R01900, EC 4.2.1.3). Catalysed by aconitate hydratase: APT59_09450, APT59_09515; aconitate hydratase 2 / 2-methylisocitrate dehydratase: APT59_11805. Alternatively: Citrate <=> Isocitrate (R01324, EC 4.2.1.3). Catalysed by aconitate hydratase: APT59_09450, APT59_09515; aconitate hydratase 2 / 2-methylisocitrate dehydratase: APT59_11805.
3) Isocitrate => 2-Oxoglutarate. Isocitrate + NADP+ <=> Oxalosuccinate + NADPH + H+ (R01899, EC 1.1.1.42). Catalysed by isocitrate dehydrogenase: APT59_13460. Then: Oxalosuccinate <=> 2-Oxoglutarate + CO2 (R00268, EC 1.1.1.42). Catalysed by isocitrate dehydrogenase: APT59_13460. Alternatively: Isocitrate + NADP+ <=> 2-Oxoglutarate + CO2 + NADPH + H+ (R00267, EC 1.1.1.42). Catalysed by isocitrate dehydrogenase: APT59_13460.
4) 2-Oxoglutarate + Enzyme N6-(lipoyl)lysine => [Dihydrolipoyllysine-residue succinyltransferase] S-succinyldihydrolipoyllysine. 2-Oxoglutarate + Thiamin diphosphate <=> 3-Carboxy-1-hydroxypropyl-ThPP + CO2 (R00621, EC 1.2.4.2). Catalysed by 2-oxoglutarate dehydrogenase E1 component: APT59_06980. Then: 3-Carboxy-1-hydroxypropyl-ThPP + Enzyme N6-(lipoyl)lysine <=> [Dihydrolipoyllysine-residue succinyltransferase] S-succinyldihydrolipoyllysine + Thiamin diphosphate (R03316, EC 1.2.4.2). Catalysed by 2-oxoglutarate dehydrogenase E1 component: APT59_06980. Alternatively: 2-Oxoglutarate + Enzyme N6-(lipoyl)lysine <=> [Dihydrolipoyllysine-residue succinyltransferase] S-succinyldihydrolipoyllysine + CO2 (R01700, EC 1.2.4.2). Catalysed by 2-oxoglutarate dehydrogenase E1 component: APT59_06980.
5) [Dihydrolipoyllysine-residue succinyltransferase] S-succinyldihydrolipoyllysine <=> Succinyl-CoA + Enzyme N6-(dihydrolipoyl)lysine. Succinyl-CoA + Enzyme N6-(dihydrolipoyl)lysine <=> CoA + [Dihydrolipoyllysine-residue succinyltransferase] S-succinyldihydrolipoyllysine (R02570, EC 2.3.1.61). Catalysed by 2-oxoglutarate dehydrogenase E2 component (dihydrolipoamide succinyltransferase): APT59_06985, APT59_10500.
6) Enzyme N6-(dihydrolipoyl)lysine <=> Enzyme N6-(lipoyl)lysine. Enzyme N6-(dihydrolipoyl)lysine + NAD+ <=> Enzyme N6-(lipoyl)lysine + NADH + H+ (R07618, EC 1.8.1.4). Catalysed by dihydrolipoyl dehydrogenase: APT59_06990, APT59_08995, APT59_18460.
7) Succinyl-CoA <=> Succinate. ATP + Succinate + CoA <=> ADP + Orthophosphate + Succinyl-CoA (R00405, EC 6.2.1.5). Catalysed by succinyl-CoA synthetase alpha subunit: APT59_07000; succinyl-CoA synthetase beta subunit: sucC (APT59_06995). Alternatively: Succinyl-CoA + Acetate <=> Acetyl-CoA + Succinate (R10343, EC 2.8.3.18). Catalysed by succinyl-CoA:acetate CoA-transferase: APT59_19135.
8) Succinate <=> Fumarate. Quinone + Succinate <=> Hydroquinone + Fumarate (R02164, EC 1.3.5.1). Catalysed by succinate dehydrogenase flavoprotein subunit: sdhA (APT59_06970); succinate dehydrogenase iron-sulfur subunit: sdhB (APT59_06975); succinate dehydrogenase cytochrome b subunit: APT59_06960; succinate dehydrogenase membrane anchor subunit: APT59_06965.
9) Fumarate <=> (S)-Malate. (S)-Malate <=> Fumarate + H2O (R01082, EC 4.2.1.2). Catalysed by fumarate hydratase, class I: APT59_03835; fumarate hydratase, class II: APT59_16745.
10) (S)-Malate => Oxaloacetate. (S)-Malate + Quinone <=> Oxaloacetate + Hydroquinone (R00361, EC 1.1.5.4). Catalysed by malate dehydrogenase (quinone): APT59_04930, APT59_11440.

Pyruvate oxidation, pyruvate => acetyl-CoA (module M00307, complete in this genome)
1) Pyruvate + Thiamin diphosphate => 2-(alpha-Hydroxyethyl)thiamine diphosphate. Pyruvate + Thiamin diphosphate <=> 2-(alpha-Hydroxyethyl)thiamine diphosphate + CO2 (R00014, EC 1.2.4.1). Catalysed by pyruvate dehydrogenase E1 component: aceE (APT59_04255).
2) 2-(alpha-Hydroxyethyl)thiamine diphosphate + Enzyme N6-(lipoyl)lysine <=> [Dihydrolipoyllysine-residue acetyltransferase] S-acetyldihydrolipoyllysine + Thiamin diphosphate (R03270, EC 1.2.4.1). Catalysed by pyruvate dehydrogenase E1 component: aceE.
3) [Dihydrolipoyllysine-residue acetyltransferase] S-acetyldihydrolipoyllysine <=> Acetyl-CoA + Enzyme N6-(dihydrolipoyl)lysine. Acetyl-CoA + Enzyme N6-(dihydrolipoyl)lysine <=> CoA + [Dihydrolipoyllysine-residue acetyltransferase] S-acetyldihydrolipoyllysine (R02569, EC 2.3.1.12). Catalysed by pyruvate dehydrogenase E2 component (dihydrolipoyllysine-residue acetyltransferase): APT59_04250, APT59_12140.
- Alternative to steps 1-3: Pyruvate => Acetyl-CoA. Pyruvate + CoA + NAD+ <=> Acetyl-CoA + CO2 + NADH + H+ (R00209, EC 1.2.1.104). Catalysed by pyruvate dehydrogenase E1 component: aceE; dihydrolipoyl dehydrogenase: APT59_06990, APT59_08995, APT59_18460; pyruvate dehydrogenase E2 component (dihydrolipoyllysine-residue acetyltransferase): APT59_04250, APT59_12140.
4) Enzyme N6-(dihydrolipoyl)lysine <=> Enzyme N6-(lipoyl)lysine. Reaction R07618 (APT59_06990, APT59_08995, APT59_18460), as in step 6 of module M00009.

Further reactions
- Oxaloacetate => Phosphoenolpyruvate. ATP + Oxaloacetate <=> ADP + Phosphoenolpyruvate + CO2 (R00341, EC 4.1.1.49). Catalysed by phosphoenolpyruvate carboxykinase (ATP): APT59_20165.
- Pyruvate => Oxaloacetate. ATP + Pyruvate + HCO3- <=> ADP + Orthophosphate + Oxaloacetate (R00344, EC 6.4.1.1). Catalysed by pyruvate carboxylase subunit A: APT59_21940; pyruvate carboxylase subunit B: APT59_21935.

Compounds on the reference map, across all species
Pyruvate; Acetyl-CoA; 2-Oxoglutarate; Oxaloacetate; Succinate; Thiamin diphosphate; Phosphoenolpyruvate; Succinyl-CoA; Fumarate; (S)-Malate; Citrate; Isocitrate; cis-Aconitate; 2-(alpha-Hydroxyethyl)thiamine diphosphate; Oxalosuccinate; 3-Carboxy-1-hydroxypropyl-ThPP; Enzyme N6-(lipoyl)lysine; Enzyme N6-(dihydrolipoyl)lysine; [Dihydrolipoyllysine-residue succinyltransferase] S-succinyldihydrolipoyllysine; [Dihydrolipoyllysine-residue acetyltransferase] S-acetyldihydrolipoyllysine

Modules complete in this genome
- Citrate cycle, first carbon oxidation, oxaloacetate => 2-oxoglutarate (M00010)
- Citrate cycle, second carbon oxidation, 2-oxoglutarate => oxaloacetate (M00011)
- Gluconeogenesis, oxaloacetate => fructose-6P (M00003)
- Citrate cycle (TCA cycle, Krebs cycle) (M00009)
- Pyruvate oxidation, pyruvate => acetyl-CoA (M00307)
- Methylcitrate cycle (M00982)

Related pathways
- Glycolysis / Gluconeogenesis; Ascorbate and aldarate metabolism; Fatty acid biosynthesis; Fatty acid degradation; Oxidative phosphorylation; Arginine biosynthesis; Alanine, aspartate and glutamate metabolism; Valine, leucine and isoleucine degradation; Tyrosine metabolism; D-Amino acid metabolism; Glyoxylate and dicarboxylate metabolism
